Lysine biosynthesis in Neisseria lactamica
Subsystem of 486.156 (emmamglass/ProbioticsAndWomensHealth), a genome-scale metabolic model of Neisseria lactamica. It holds 9 reactions and 15 genes.
The model file names no subsystems; reactions are grouped by the subsystem or pathway that their identifiers have in BiGG, VMH, KEGG or MetaCyc, so a group may be only a fragment of its pathway.
The model names genes by KEGG entries, such as nmi:NMO_1837. These are probably homologs, not this organism's own genes.

1. (S)-2,3,4,5-tetrahydropyridine-2,6-dicarboxylate:NAD(P)+ oxidoreductase, EC 1.3.1.26
   tetrahydrodipicolinate + NAD <=> Dihydrodipicolinate + NADH + H+  (cytosol)
   Genes: nmi:NMO_1837

2. (S)-2,3,4,5-tetrahydropyridine-2,6-dicarboxylate:NAD(P)+ oxidoreductase, EC 1.3.1.26
   NADP + tetrahydrodipicolinate <=> NADPH + H+ + Dihydrodipicolinate  (cytosol)
   Genes: nmi:NMO_1837

3. N-Succinyl-LL-2,6-diaminoheptanedioate amidohydrolase, EC 3.5.1.18
   N-Succinyl-L-2,6-diaminopimelate + H2O <=> Succinate + LL-2,6-Diaminopimelate  (cytosol)
   Genes: nla:NLA_7460

4. DAPE, EC 5.1.1.7
   LL-2,6-Diaminopimelate <=> meso-2,6-Diaminopimelate  (cytosol)
   Genes: nla:NLA_14690

5. DAP-decarboxylase, EC 4.1.1.20
   meso-2,6-Diaminopimelate + H+ => L-Lysine + CO2  (cytosol)
   Genes: nla:NLA_19260

6. Udp-N-Acetylmuramoyl-L-Alanyl-D-Glutamate:(L)-Meso-2,6-Diaminoheptanedioate Gamma-Ligase (Adp-Forming), EC 6.3.2.13
   UDP-N-acetylmuramoyl-L-alanyl-D-glutamate + ATP + meso-2,6-Diaminopimelate => UDP-N-acetylmuramoyl-L-alanyl-D-gamma-glutamyl-meso-2-6-diaminopimelate + ADP + Phosphate + H+  (cytosol)
   Genes: smur:BWP33_05770 or nla:NLA_4640

7. UDP-N-acetylmuramoyl-L-alanyl-D-glutamyl-meso-2,6-diaminopimeloyl-D-alanyl-D-alanine synthetase, EC 6.3.2.10, 6.3.2.15
   UDP-N-acetylmuramoyl-L-alanyl-D-gamma-glutamyl-meso-2-6-diaminopimelate + ATP + Ala-Ala <=> ADP + Phosphate + H+ + UDP-N-acetylmuramoyl-L-alanyl-D-glutamyl-6-carboxy-L-lysyl-D-alanyl- D-alanine  (cytosol)
   Genes: nla:NLA_4660 or hmo:HM1_1592 or net:Neut_0908 or halk:CUU95_12670

8. N-Succinyl-L-2,6-Diaminoheptanedioate:2-Oxoglutarate Amino-Transferase, EC 2.6.1.17
   2-Oxoglutarate + N-Succinyl-L-2,6-diaminopimelate <=> N-Succinyl-L-2-amino-6-oxopimelate + L-Glutamate  (cytosol)
   Genes: nel:NELON_02730 or ncz:NCTC10294_00897 or nla:NLA_12150

9. Succinyl-Coa:2,3,4,5-Tetrahydropyridine-2,6-Dicarboxylate N-Succinyltransferase, EC 2.3.1.117
   H2O + Succinyl-CoA + tetrahydrodipicolinate <=> N-Succinyl-L-2-amino-6-oxopimelate + CoA  (cytosol)
   Genes: sper:EW093_11820 or nme:NMB0335

Genes: nmi:NMO_1837, nla:NLA_19260, nla:NLA_14690, nla:NLA_7460, nla:NLA_4660, hmo:HM1_1592, net:Neut_0908, halk:CUU95_12670, nel:NELON_02730, ncz:NCTC10294_00897, nla:NLA_12150, smur:BWP33_05770, nla:NLA_4640, sper:EW093_11820, nme:NMB0335